S. aureus iSB619 (desmondlun/MOST): Other Amino Acid Metabolism
Organism: Staphylococcus aureus subsp. aureus N315
5 reactions and 4 genes.

reaction | equation | compartment | EC | gene rule | PMID
choline dehydrogenase | Choline + NAD+ -> Betaine aldehyde + H+ + NADH | model | 1.1.99.1 | SA2405 | -
betaine-aldehyde dehydrogenase | Betaine aldehyde + H2O + NAD+ -> Glycine betaine + 2 H+ + NADH | model | 1.2.1.8 | SA2406 | -
betaine-aldehyde dehydrogenase | Betaine aldehyde + H2O + NADP+ -> Glycine betaine + 2 H+ + NADPH | model | 1.2.1.8 | SA2406 | -
succinyldiaminopimelate transaminase | 2-Oxoglutarate + N-Succinyl-LL-2,6-diaminoheptanedioate <-> L-Glutamate + N-Succinyl-2-L-amino-6-oxoheptanedioate | model | 2.6.1.17 | SA2347 | -
N-acetylglutamate synthase | Acetyl-CoA + L-Glutamate -> N-Acetyl-L-glutamate + CoA + H+ | model | 2.3.1.1 | SA0177 | -